adenine and adenosine salvage III in an organism or community that the file does not name
Subsystem of Negativibacillus_faecipullorum_corn_gapFilled_adapted (ParkinsonLab/Chicken_microbiome), a genome-scale metabolic model of an organism or community that the file does not name. It holds 18 reactions and 2 genes.

- Phosphate + Adenosine ⇌ Adenine + Ribose 1-phosphate in the cytosol. Adenosine:phosphate alpha-D-ribosyltransferase (EC 2.4.2.1), encoded by k141_336_1426_740.
- PRPP + Adenine → PPi + H+ + AMP in the cytosol. AMP:diphosphate phospho-D-ribosyltransferase (EC 2.4.2.8), encoded by k141_1348_1194_1724.
- Phosphate + Deoxyadenosine ⇌ Adenine + deoxyribose-1-phosphate in the cytosol. Deoxyadenosine:orthophosphate ribosyltransferase (EC 2.4.2.1), encoded by k141_336_1426_740.
- Phosphate + Deoxyguanosine ⇌ Guanine + deoxyribose-1-phosphate in the cytosol. Deoxyguanosine:orthophosphate ribosyltransferase (EC 2.4.2.1), encoded by k141_336_1426_740.
- PRPP + Guanine → PPi + H+ + GMP in the cytosol. GMP:diphosphate 5-phospho-alpha-D-ribosyltransferase (EC 2.4.2.8), encoded by k141_1348_1194_1724.
- Phosphate + Guanosine ⇌ Ribose 1-phosphate + Guanine in the cytosol. guanosine:phosphate alpha-D-ribosyltransferase (EC 2.4.2.1), encoded by k141_336_1426_740.
- Phosphate + Inosine ⇌ Ribose 1-phosphate + HYXN in the cytosol. inosine:phosphate alpha-D-ribosyltransferase (EC 2.4.2.1), encoded by k141_336_1426_740.
- PRPP + HYXN → PPi + H+ + IMP in the cytosol. IMP:diphosphate phospho-D-ribosyltransferase (EC 2.4.2.8), encoded by k141_1348_1194_1724.
- Phosphate + Deoxyinosine ⇌ HYXN + deoxyribose-1-phosphate in the cytosol. Deoxyinosine:orthophosphate ribosyltransferase (EC 2.4.2.1), encoded by k141_336_1426_740.
- Phosphate + Deoxyuridine ⇌ Uracil + deoxyribose-1-phosphate in the cytosol. deoxyuridine:orthophosphate 2-deoxy-D-ribosyltransferase (EC 2.4.2.1), encoded by k141_336_1426_740.
- Phosphate + Nebularine ⇌ Ribose 1-phosphate + Purine in the cytosol. purine-nucleoside:phosphate ribosyltransferase (EC 2.4.2.1), encoded by k141_336_1426_740.
- Phosphate + N-Ribosylnicotinamide → H+ + Ribose 1-phosphate + Nicotinamide in the cytosol. N-Ribosylnicotinamide:orthophosphate ribosyltransferase (EC 2.4.2.1), encoded by k141_336_1426_740.
- Phosphate + Nicotinate D-ribonucleoside → H+ + Ribose 1-phosphate + Niacin in the cytosol. Nicotinate D-ribonucleoside:orthophosphate ribosyltransferase (EC 2.4.2.1), encoded by k141_336_1426_740.
- Phosphate + Xanthosine → Ribose 1-phosphate + XAN in the cytosol. Xanthosine:orthophosphate ribosyltransferase (EC 2.4.2.1), encoded by k141_336_1426_740.
- PRPP + XAN → PPi + H+ + XMP in the cytosol. XMP:pyrophosphate phosphoribosyltransferase (EC 2.4.2.8), encoded by k141_1348_1194_1724.
- PRPP + Mercaptopurine ⇌ PPi + 6-Thioinosine 5'-monophosphate in the cytosol. 6-thioinosine 5'-monophosphate:diphosphate phospho-D-ribosyltransferase (EC 2.4.2.8), encoded by k141_1348_1194_1724.
- PRPP + 6-Methylmercaptopurine → PPi + 6-Methylthioinosine-5'-monophosphate in the cytosol. 6-methylthiopurine 5'-monophosphate ribonucleotide:diphosphate phospho-D-ribosyltransferase (EC 2.4.2.8), encoded by k141_1348_1194_1724.
- PRPP + Thioguanine ⇌ PPi + 6-Thioguanosine monophosphate in the cytosol. 6-thioguanosine monophosphate:diphosphate phospho-D-ribosyltransferase (EC 2.4.2.8), encoded by k141_1348_1194_1724.